AGORA2 Escherichia coli 2875150: Aminosugar metabolism
Organism: Escherichia coli 2875150
15 reactions and 31 genes.

1. Phosphoacetylglucosamine Mutase, EC 5.4.2.3
   N-acetyl-D-glucosamine 6-phosphate(2-) ⇌ N-Acetyl-D-glucosamine 1-phosphate  (cytosol)
   Genes: WP_000816471.1 or EC2875150_RS00175 or WP_000090611.1

2. UDP-N-Acetylglucosamine Diphosphorylase, EC 2.7.7.23
   N-Acetyl-D-glucosamine 1-phosphate + H+ + UTP → Diphosphate + UDP-N-acetyl-alpha-D-glucosamine(2-)  (cytosol)
   Genes: 1116036.3.4539_5_4.peg

3. UDP-N-acetylglucosamine 2-epimerase, EC 5.1.3.14
   UDP-N-acetyl-alpha-D-glucosamine(2-) ⇌ UDP-N-acetyl-D-mannosamine  (cytosol)
   Genes: EC2875150_RS03400 or WP_032141272.1 or EC2875150_RS07175 or WP_001506084.1 or WP_000866670.1 or EC2875150_RS11715

4. UDP-N-acetyl-D-mannosamine oxidoreductase, EC 1.1.1.336
   H2O + 2 NAD+ + UDP-N-acetyl-D-mannosamine → 3 H+ + 2 NADH + UDP-N-acetyl-D-mannosaminouronate  (cytosol)
   Genes: WP_001405895.1 or WP_000006621.1 or EC2875150_RS03395 or EC2875150_RS07180

5. UDP-N-acetyl-D-glucosamine 2-epimerase (Hydrolysis), EC 3.2.1.183, 5.1.3.14, 5.1.3.7
   H2O + UDP-N-acetyl-alpha-D-glucosamine(2-) ⇌ N-acetyl-D-mannosamine + H+ + UDP  (cytosol)
   Genes: WP_000866670.1 or EC2875150_RS11715 or EC2875150_RS03400 or WP_032141272.1 or EC2875150_RS07175 or WP_001506084.1

6. N-Acetyl-D-mannosamine 6-phosphate hydrolase
   N-acetyl-D-mannosamine + phosphate ⇌ N-acetyl-D-mannosamine 6-phosphate(2-) + H2O  (cytosol)
   Genes: WP_001405326.1

7. UDP-N-Acetylglucosamine 4-Epimerase, EC 5.1.3.7
   UDP-N-acetyl-alpha-D-glucosamine(2-) ⇌ UDP-N-acetyl-D-galactosamine(2-)  (cytosol)
   Genes: EC2875150_RS18810 or (WP_001265438.1 or EC2875150_RS18810)

8. UDP-N-acetylglucosamine acyltransferase, EC 2.3.1.129
   (R)-3-Hydroxytetradecanoyl-[acyl-carrier protein] + UDP-N-acetyl-alpha-D-glucosamine(2-) ⇌ acyl carrier protein + UDP-3-O-(3-hydroxytetradecanoyl)-N-acetylglucosamine  (cytosol)
   Genes: EC2875150_RS21430 or WP_000565966.1

9. UDP-N-acetylglucosamine 1-carboxyvinyltransferase (EC 2.5.1.7)
   Phosphoenolpyruvate + UDP-N-acetyl-alpha-D-glucosamine(2-) ⇌ phosphate + UDP-N-acetyl-3-O-(1-carboxyvinyl)-D-glucosamine  (cytosol)
   Genes: EC2875150_RS06000 or WP_000357259.1

10. N-Acetylglucosamine-6-Phosphate Deacetylase, EC 3.5.1.25
   N-acetyl-D-glucosamine 6-phosphate(2-) + H2O → Acetate + D-Glucosamine 6-phosphate  (cytosol)
   Genes: EC2875150_RS19205 or WP_001329081.1 or WP_001404802.1

11. Glucosamine-6-Phosphate Deaminase, EC 3.5.99.6
   D-Glucosamine 6-phosphate + H2O → D-Fructose 6-phosphate + Ammonium  (cytosol)
   Genes: EC2875150_RS19200 or WP_000766900.1 or WP_001237072.1

12. Glutamine-Fructose-6-Phosphate Transaminase, EC 2.6.1.16
   D-Fructose 6-phosphate + L-glutamine → D-Glucosamine 6-phosphate + L-glutamate  (cytosol)
   Genes: 1116036.3.4538.peg

13. Hexosaminidase, EC 3.2.1.52
   N,N-diacetylchitobiose + H2O ⇌ 2 N-acetyl-D-glucosamine  (cytosol)
   Genes: WP_001404996.1

14. UDPglucosamine 4-epimerase
   UDP-glucosamine ⇌ UDP-galactosamine  (cytosol)
   Genes: EC2875150_RS18810 or WP_001265438.1

15. Hexokinase (D-Glucosamine:ATP), EC 2.7.1.1, 2.7.1.8
   ATP + D-Glucosamine → ADP + D-Glucosamine 6-phosphate + H+  (cytosol)
   Genes: EC2875150_RS11105 or WP_001208132.1